Sulfur metabolism in Campylobacter jejuni subsp jejuni 04197
Subsystem of AGORA2 Campylobacter jejuni subsp jejuni 04197, a genome-scale metabolic model of Campylobacter jejuni subsp jejuni 04197, version 2.01. It holds 5 reactions and 9 genes.

reaction | equation | compartment | EC | gene rule | PMID
S-Alkyl-L-cysteine S-oxide alkyl-sulfenate-lyase | S-Alkyl-L-cysteine S-oxide ⇌ 2-aminoacrylic acid + Alkyl sulfenate | cytosol | - | CJMHH4_RS06295 or CJMHH4_RS06290 or WP_002858365.1 | -
thiol-containing-reductant:hydroperoxide oxidoreductase | 2 Aryl thiol + Hydroperoxide ⇌ H2O + alcohol + Oxidized thiol-containing reductant (R-S-S-R) | cytosol | - | WP_002854561.1 | -
2-mercaptoethanesulfonate,acetoacetate:NADP+ oxidoreductase | Acetoacetate + Coenzyme M + NADP+ ⇌ CO2 + NADPH + 2-(2-Oxopropylthio)ethanesulfonate | cytosol | - | WP_002851648.1 | -
Thioredoxin reductase (EC 1.8.1.9) | H+ + NADPH + Oxidized thioredoxin ⇌ NADP+ + Reduced thioredoxin | cytosol | 1.8.1.9 | CJMHH4_RS08985 or CJMHH4_RS06200 | -
Thiosulfate thiol sulfurtransferase | 2 Reduced glutathione + thiosulfate(2-) ⇌ Oxidized glutathione + Hydrogen sulfide + Sulfite | cytosol | - | WP_002858709.1 or CJMHH4_RS07110 | -